Path2Models BMID000000141608: Naphthalene degradation
Organism: Desulfovibrio magneticus (strain ATCC 700980 / DSM 13731 / RS-1)
2 reactions and 2 genes.
The model assigns no subsystems; reactions are grouped by the KEGG pathway of their KEGG reaction, so a group may be only a fragment of its pathway. Arrows are two-way because the pipeline did not curate directions.

1. 1-hydroxymethylnaphthalene:NAD+ oxidoreductase (MNXR16994_i), EC 1.1.1.1
   H(+) + NADH(2-) + 1-naphthaldehyde <-> (1-naphthyl)methanol + NAD(+)  (intracellular)
   Genes: DMR_01890 or DMR_16700
   KEGG R06917

2. (2-naphthyl)methanol:NAD+ oxidoreductase (MNXR12173_i), EC 1.1.1.1, 1.1.1.90
   H(+) + NADH(2-) + 2-naphthaldehyde <-> (2-naphthyl)methanol + NAD(+)  (intracellular)
   Genes: DMR_01890 or DMR_16700
   KEGG R06927

Genes: DMR_01890, DMR_16700